Pathway: Glycolysis / Gluconeogenesis - Campylobacter coli 15-537360
KEGG pathway ccq00010
Organism: Campylobacter coli 15-537360 (Prokaryotes > Bacteria > Campylobacterota > Campylobacter)
The steps and any description are KEGG's general ones. This genome's genes are matched to them by orthology.
Class: Metabolism > Carbohydrate metabolism

Gluconeogenesis, oxaloacetate => fructose-6P (module M00003, complete in this genome)
1) Oxaloacetate => Phosphoenolpyruvate. ATP + Oxaloacetate <=> ADP + Phosphoenolpyruvate + CO2 (R00341, EC 4.1.1.49). Catalysed by phosphoenolpyruvate carboxykinase (ATP): pckA (N149_0905).
2) Phosphoenolpyruvate <=> 2-Phospho-D-glycerate. 2-Phospho-D-glycerate <=> Phosphoenolpyruvate + H2O (R00658, EC 4.2.1.11). Catalysed by enolase 1/2/3: N149_1626.
3) 2-Phospho-D-glycerate <=> 3-Phospho-D-glycerate (R01518, EC 5.4.2.12). Catalysed by 2,3-bisphosphoglycerate-independent phosphoglycerate mutase: N149_0432.
4) 3-Phospho-D-glycerate <=> 3-Phospho-D-glyceroyl phosphate. ATP + 3-Phospho-D-glycerate <=> ADP + 3-Phospho-D-glyceroyl phosphate (R01512, EC 2.7.2.3). Catalysed by phosphoglycerate kinase: pgk (N149_1363).
5) 3-Phospho-D-glyceroyl phosphate <=> D-Glyceraldehyde 3-phosphate. D-Glyceraldehyde 3-phosphate + Orthophosphate + NAD+ <=> 3-Phospho-D-glyceroyl phosphate + NADH + H+ (R01061, EC 1.2.1.12). Catalysed by glyceraldehyde 3-phosphate dehydrogenase (phosphorylating): gap (N149_1364).
6) D-Glyceraldehyde 3-phosphate <=> Glycerone phosphate (R01015, EC 5.3.1.1). Catalysed by triosephosphate isomerase (TIM): N149_1362.
7) Glycerone phosphate + D-Glyceraldehyde 3-phosphate <=> D-Fructose 1,6-bisphosphate. D-Fructose 1,6-bisphosphate <=> Glycerone phosphate + D-Glyceraldehyde 3-phosphate (R01068, EC 4.1.2.13). Catalysed by fructose-bisphosphate aldolase, class II: fbaA (N149_1216).
8) D-Fructose 1,6-bisphosphate => D-Fructose 6-phosphate. D-Fructose 1,6-bisphosphate + H2O <=> D-Fructose 6-phosphate + Orthophosphate (R00762, EC 3.1.3.11). Catalysed by fructose-1,6-bisphosphatase I: N149_0780.

Glycolysis (Embden-Meyerhof pathway), glucose => pyruvate (module M00001, partly present)
1) alpha-D-Glucose => alpha-D-Glucose 6-phosphate. Reaction R01786 or R02189 or R09085. No gene is listed for this step.
2) alpha-D-Glucose 6-phosphate <=> D-Fructose 6-phosphate (R13199, EC 5.3.1.9). Catalysed by glucose-6-phosphate isomerase: N149_1479.
3) D-Fructose 6-phosphate => D-Fructose 1,6-bisphosphate. Reaction R00756 or R05805. No gene is listed for this step.
4) D-Fructose 1,6-bisphosphate <=> Glycerone phosphate + D-Glyceraldehyde 3-phosphate. Reaction R01068 (fbaA), as in step 7 of module M00003.
5) Glycerone phosphate <=> D-Glyceraldehyde 3-phosphate. Reaction R01015 (N149_1362), as in step 6 of module M00003.
6) D-Glyceraldehyde 3-phosphate <=> 3-Phospho-D-glyceroyl phosphate. Reaction R01061 (gap), as in step 5 of module M00003.
7) 3-Phospho-D-glyceroyl phosphate <=> 3-Phospho-D-glycerate. Reaction R01512 (pgk), as in step 4 of module M00003.
8) 3-Phospho-D-glycerate <=> 2-Phospho-D-glycerate. Reaction R01518 (N149_0432), as in step 3 of module M00003.
9) 2-Phospho-D-glycerate <=> Phosphoenolpyruvate. Reaction R00658 (N149_1626), as in step 2 of module M00003.
10) Phosphoenolpyruvate => Pyruvate. ATP + Pyruvate <=> ADP + Phosphoenolpyruvate (R00200, EC 2.7.1.40). Catalysed by pyruvate kinase: pyk (N149_0389).

Further reactions
* Pyruvate <=> Acetyl-CoA. 2 Reduced ferredoxin + Acetyl-CoA + CO2 + 2 H+ <=> 2 Oxidized ferredoxin + Pyruvate + CoA (R01196, EC 1.2.7.1, 1.2.7.11). Catalysed by 2-oxoglutarate/2-oxoacid ferredoxin oxidoreductase subunit alpha: N149_0525; 2-oxoglutarate/2-oxoacid ferredoxin oxidoreductase subunit beta: N149_0526; pyruvate-ferredoxin/flavodoxin oxidoreductase: nifJ (N149_1424).
* alpha-D-Glucose 6-phosphate <=> beta-D-Glucose 6-phosphate (R02739, EC 5.3.1.9). Catalysed by glucose-6-phosphate isomerase: N149_1479.
* alpha-D-Glucose 6-phosphate <=> beta-D-Fructose 6-phosphate (R02740, EC 5.3.1.9). Catalysed by glucose-6-phosphate isomerase: N149_1479.
* Acetate => Acetyl-CoA. ATP + Acetate + CoA <=> AMP + Diphosphate + Acetyl-CoA (R00235, EC 6.2.1.1). Catalysed by acetyl-CoA synthetase: acs (N149_1481).
* (S)-Lactate <=> Pyruvate. (S)-Lactate + NAD+ <=> Pyruvate + NADH + H+ (R00703, EC 1.1.1.27). Catalysed by L-lactate dehydrogenase: N149_1109.
* Ethanol <=> Acetaldehyde. Ethanol + NADP+ <=> Acetaldehyde + NADPH + H+ (R00746, EC 1.1.1.2). Catalysed by alcohol dehydrogenase (NADP+): N149_1495.
* D-Glucose 1-phosphate <=> alpha-D-Glucose 6-phosphate (R00959, EC 5.4.2.2). Catalysed by phosphomannomutase / phosphoglucomutase: N149_1368.

Modules complete in this genome
* Glycolysis, core module involving three-carbon compounds (M00002)
* Gluconeogenesis, oxaloacetate => fructose-6P (M00003)
* Pyruvate oxidation, pyruvate => acetyl-CoA (M00307)
